One subsystem of gapfilled_cpd00028_c0 (C-CoMP-STC/GEM-mit1002), a genome-scale metabolic model of an organism or community that the file does not name: 25 reactions and 33 genes.
The model file names no subsystems; reactions are grouped by the subsystem or pathway that their identifiers have in BiGG, VMH, KEGG or MetaCyc, so a group may be only a fragment of its pathway.

1. ATP:L-aspartate 4-phosphotransferase, EC 2.7.2.4
   ATP + L-Aspartate <=> ADP + 4-Phospho-L-aspartate  (cytosol)
   Genes: 756 or 2982

2. L-Aspartate-4-semialdehyde:NADP+ oxidoreductase (phosphorylating), EC 1.2.1.11
   NADPH + H+ + 4-Phospho-L-aspartate => NADP + Phosphate + L-Aspartate4-semialdehyde  (cytosol)
   Genes: 2446 or 1308

3. L-Homoserine:NAD+ oxidoreductase, EC 1.1.1.3
   NAD + L-Homoserine <=> NADH + H+ + L-Aspartate4-semialdehyde  (cytosol)
   Genes: 2982

4. L-Homoserine:NADP+ oxidoreductase, EC 1.1.1.3
   NADP + L-Homoserine <=> NADPH + H+ + L-Aspartate4-semialdehyde  (cytosol)
   Genes: 2982

5. Aminoacetone:oxygen oxidoreductase(deaminating)(flavin-containing), EC 1.4.3.21, 1.4.3.4
   H2O + O2 + Aminoacetone => NH3 + H2O2 + 2-Oxopropanal  (cytosol)
   Genes: 2596

6. ATP:L-homoserine O-phosphotransferase, EC 2.7.1.39
   ATP + L-Homoserine => ADP + H+ + O-Phospho-L-homoserine  (cytosol)
   Genes: 2981

7. O-phospho-L-homoserine phosphate-lyase (adding water;L-threonine-forming), EC 4.2.3.1, 4.2.99.2
   H2O + O-Phospho-L-homoserine => Phosphate + L-Threonine  (cytosol)
   Genes: 2980

8. L-threonine ammonia-lyase (2-oxobutanoate-forming), EC 4.3.1.19
   L-Threonine => NH3 + 2-Oxobutyrate  (cytosol)
   Genes: 3919

9. L-Threonine:NAD+ oxidoreductase, EC 1.1.1.103
   NAD + L-Threonine <=> NADH + H+ + L-2-Amino-acetoacetate  (cytosol)
   Genes: 60

10. O-phospho-L-serine phosphohydrolase, EC 3.1.3.3
   H2O + phosphoserine => Phosphate + L-Serine  (cytosol)
   Genes: 2618

11. L-serine ammonia-lyase, EC 4.2.1.13, 4.3.1.17, 4.3.1.19
   L-Serine => NH3 + Pyruvate  (cytosol)
   Genes: (1927 and 1927) or 3333 or 3919

12. L-Serine:pyruvate aminotransferase, EC 2.6.1.51
   Pyruvate + L-Serine <=> L-Alanine + Hydroxypyruvate  (cytosol)
   Genes: 1940 or 1527

13. 5,10-Methylenetetrahydrofolate:glycine hydroxymethyltransferase, EC 2.1.2.1
   H2O + Glycine + 5-10-Methylenetetrahydrofolate <=> L-Serine + Tetrahydrofolate  (cytosol)
   Genes: 536 or 2612

14. L-serine hydro-lyase [adding 1-C-(indol-3-yl)glycerol 3-phosphate; L-tryptophan and glyceraldehyde-3-phosphate-forming], EC 4.2.1.20
   L-Serine + Indoleglycerol phosphate => H2O + L-Tryptophan + Glyceraldehyde3-phosphate  (cytosol)
   Genes: 1373 and 1372

15. L-serine hydro-lyase (adding homocysteine; L-cystathionine-forming), EC 4.2.1.22
   L-Serine + Homocysteine <=> H2O + (2R)-2-azaniumyl-4-{[(2R)-2-azaniumyl-2-carboxylatoethyl]sulfanyl}butanoate  (cytosol)

16. S-aminomethyldihydrolipoylprotein:(6S)-tetrahydrofolate aminomethyltransferase (ammonia-forming), EC 2.1.2.10
   Tetrahydrofolate + S-Aminomethyldihydrolipoylprotein => NH3 + 5-10-Methylenetetrahydrofolate + Dihydrolipolprotein  (cytosol)
   Genes: 2871 and 2872

17. glycine:lipoylprotein oxidoreductase (decarboxylating and acceptor-aminomethylating), EC 1.4.4.2
   Glycine + H+ + Lipoylprotein => CO2 + S-Aminomethyldihydrolipoylprotein  (cytosol)
   Genes: 2870

18. 3-Phospho-D-glycerate:NAD+ 2-oxidoreductase, EC 1.1.1.95
   NAD + 3-Phosphoglycerate <=> NADH + H+ + 3-Phosphonooxypyruvate  (cytosol)
   Genes: 2890 or 3933 or 3054

19. 3-Phosphoserine:2-oxoglutarate aminotransferase, EC 2.6.1.52
   2-Oxoglutarate + phosphoserine <=> L-Glutamate + 3-Phosphonooxypyruvate  (cytosol)
   Genes: 2107

20. Glycine:2-oxoglutarate aminotransferase, EC 2.6.1.4, 2.6.1.44
   2-Oxoglutarate + Glycine <=> L-Glutamate + Glyoxalate  (cytosol)

21. choline dehydrogenase, EC 1.1.1.1
   NAD + Choline <=> NADH + H+ + Betaine aldehyde  (cytosol)
   Genes: 2808 or 616 or 1394 or 3149 or 358 or 1446

22. p-cumic alcohol:NAD+ oxidoreductase, EC 1.2.1.8
   H2O + NAD + Betaine aldehyde => NADH + 2 H+ + BET  (cytosol)
   Genes: 2807

23. p-Cumic alcohol:NADP+ oxidoreductase, EC 1.2.1.8
   H2O + NADP + Betaine aldehyde => NADPH + 2 H+ + BET  (cytosol)
   Genes: 2807

24. Acetyl-CoA:glycine C-acetyltransferase, EC 2.3.1.29
   Acetyl-CoA + Glycine => CoA + L-2-Amino-acetoacetate  (cytosol)
   Genes: 59

25. glycine:oxygen oxidoreductase (deaminating), EC 1.4.3.19, 1.4.3.2, 1.4.3.3
   H2O + O2 + Glycine => NH3 + H2O2 + Glyoxalate  (cytosol)

Genes: 2807, 1927, 3333, 3919, 756, 2982, 536, 2612, 2596, 2446, 1308, 1940, 1527, 2981, 2618, 2980, 2870, 2890, 3933, 3054, 2871, 2872, 60, 2808, 616, 1394, 3149, 358, 1446, 1373, 1372, 59, 2107

Subsystem: Glycine, serine and threonine metabolism